Pathway: Lysine biosynthesis - Bradyrhizobium sp. RDM4
KEGG pathway brar00300
Organism: Bradyrhizobium sp. RDM4 (Prokaryotes > Bacteria > Alphaproteobacteria > Bradyrhizobium)
The steps and any description are KEGG's general ones. This genome's genes are matched to them by orthology.
Only part of this genome's gene assignments is listed here.
Class: Metabolism > Amino acid metabolism

Reactions
* (2S,4S)-4-Hydroxy-2,3,4,5-tetrahydrodipicolinate => 2,3,4,5-Tetrahydrodipicolinate. 2,3,4,5-Tetrahydrodipicolinate + NAD+ + H2O <=> (2S,4S)-4-Hydroxy-2,3,4,5-tetrahydrodipicolinate + NADH + H+ (R04198, EC 1.17.1.8). Catalysed by 4-hydroxy-tetrahydrodipicolinate reductase: dapB (ACKN7S_09060).
* (2S,4S)-4-Hydroxy-2,3,4,5-tetrahydrodipicolinate => 2,3,4,5-Tetrahydrodipicolinate. 2,3,4,5-Tetrahydrodipicolinate + NADP+ + H2O <=> (2S,4S)-4-Hydroxy-2,3,4,5-tetrahydrodipicolinate + NADPH + H+ (R04199, EC 1.17.1.8). Catalysed by 4-hydroxy-tetrahydrodipicolinate reductase: dapB.
* LL-2,6-Diaminoheptanedioate <=> meso-2,6-Diaminoheptanedioate (R02735, EC 5.1.1.7). Catalysed by diaminopimelate epimerase: dapF (ACKN7S_08075).
* 2,3,4,5-Tetrahydrodipicolinate => N-Succinyl-2-L-amino-6-oxoheptanedioate. Succinyl-CoA + 2,3,4,5-Tetrahydrodipicolinate + H2O <=> CoA + N-Succinyl-2-L-amino-6-oxoheptanedioate (R04365, EC 2.3.1.117). Catalysed by 2,3,4,5-tetrahydropyridine-2,6-dicarboxylate N-succinyltransferase: dapD (ACKN7S_01735), dapD (ACKN7S_06190).
* N-Succinyl-LL-2,6-diaminoheptanedioate => LL-2,6-Diaminoheptanedioate. N-Succinyl-LL-2,6-diaminoheptanedioate + H2O <=> Succinate + LL-2,6-Diaminoheptanedioate (R02734, EC 3.5.1.18). Catalysed by succinyl-diaminopimelate desuccinylase: dapE (ACKN7S_06200).
* UDP-N-acetylmuramoyl-L-alanyl-gamma-D-glutamyl-meso-2,6-diaminopimelate => UDP-N-acetylmuramoyl-L-alanyl-D-glutamyl-6-carboxy-L-lysyl-D-alanyl-D-alanine. ATP + UDP-N-acetylmuramoyl-L-alanyl-gamma-D-glutamyl-meso-2,6-diaminopimelate + D-Alanyl-D-alanine <=> ADP + Orthophosphate + UDP-N-acetylmuramoyl-L-alanyl-D-glutamyl-6-carboxy-L-lysyl-D-alanyl-D-alanine (R04617, EC 6.3.2.10). Catalysed by UDP-N-acetylmuramoyl-tripeptide--D-alanyl-D-alanine ligase: murF (ACKN7S_17115).
